dec_sp_cf (Porthmeus/MeMoMe): (32.3) Pyrimidine Metabolism- pyrimidine deoxyribonucleotides de novo biosynthesis I
Organism: an organism or community that the file does not name
4 reactions.

1. ATP:CMP phosphotransferase, EC 2.7.4.14, 2.7.4.25
   dCMP + ATP ⇌ dCDP + ADP  (cytosol)

2. ATP:nucleoside-diphosphate phosphatransferase, EC 2.7.4.6
   dCDP + ATP ⇌ ADP + dCTP  (cytosol)

3. Ribonucleotide reductase: CTP, EC 1.17.4.2
   trdrd + CTP → trdox + H2O + dCTP  (cytosol)

4. 2'-Deoxycytidine diphosphate:oxidized-thioredoxin 2'-oxidoreductase, EC 1.17.4.1
   CDP + trdrd → trdox + dCDP + H2O  (cytosol)